MEint4252_SEED_model (joshamilton/Hamilton_acI_2017): Exchange and demand reactions
Organism: an organism or community that the file does not name
31 reactions.

Boundary reactions, extracellular_0, both ways: L-Valine; Thyminose; Vitamin B12; Phosphate; Sulfate; L-Lysine; Glycerol-3-phosphate; K+; D-Ribose; L-Isoleucine; NH3; L-Leucine; HYXN; Fe2+; Cl-; BIOT; Mn2+; Cytosine; Cbl; Thiamin; Na+; Uracil; Urea; Vitamin B12r; Allantoin; Mg; fe3; H2O; CO2; O2.
Boundary reactions, cytosol_0, both ways: Biomass.